# Cardiolipin Biosynthesis CL(11:0/13:0/i-13:0/i-13:0) (SMP0608345)

Organism: Rattus norvegicus
Category: Metabolite Pathway / Metabolic
Propagated by homology from SMP0183777

## Description
Cardiolipin (CL) is an important component of the inner mitochondrial membrane where it constitutes about 20% of the total lipid composition. It is essential for the optimal function of numerous enzymes that are involved in mitochondrial energy metabolism (Wikipedia). Cardiolipin biosynthesis occurs mainly in the mitochondria, but there also exists an alternative synthesis route for CDP-diacylglycerol that takes place in the endoplasmic reticulum. This second route may supplement this pathway. All membrane-localized enzymes are coloured dark green in the image. First, dihydroxyacetone phosphate (or glycerone phosphate) from glycolysis is used by the cytosolic enzyme glycerol-3-phosphate dehydrogenase [NAD(+)] to synthesize sn-glycerol 3-phosphate. Second, the mitochondrial outer membrane enzyme glycerol-3-phosphate acyltransferase esterifies an acyl-group to the sn-1 position of sn-glycerol 3-phosphate to form 1-acyl-sn-glycerol 3-phosphate (lysophosphatidic acid or LPA). Third, the enzyme 1-acyl-sn-glycerol-3-phosphate acyltransferase converts LPA into phosphatidic acid (PA or 1,2-diacyl-sn-glycerol 3-phosphate) by esterifying an acyl-group to the sn-2 position of the glycerol backbone. PA is then transferred to the inner mitochondrial membrane to continue cardiolipin synthesis. Fourth, magnesium-dependent phosphatidate cytidylyltransferase catalyzes the conversion of PA into CDP-diacylglycerol. Fifth, CDP-diacylglycerol--glycerol-3-phosphate 3-phosphatidyltransferase synthesizes phosphatidylglycerophosphate (PGP). Sixth, phosphatidylglycerophosphatase and protein-tyrosine phosphatase dephosphorylates PGP to form phosphatidylglycerol (PG). Last, cardiolipin synthase catalyzes the synthesis of cardiolipin by transferring a phosphatidyl group from a second CDP-diacylglycerol to PG. It requires a divalent metal cation cofactor.

## References
PMID 15057822, PMID 22673903, PMID 15489334, PMID 15632090